Atrazine degradation in Lactobacillus crispatus
Subsystem of Lactobacillus crispatus strain 240_LCRI (Tjmoutinho/Lactobacillus), a genome-scale metabolic model of Lactobacillus crispatus. It holds 4 reactions and 3 genes.
The model file names no subsystems; reactions are grouped by the subsystem or pathway that their identifiers have in BiGG, VMH, KEGG or MetaCyc, so a group may be only a fragment of its pathway.

1. rxn04779 (rxn04779_c), EC 3.5.4.-
   H2O + H+ + Cyromazine <=> NH3 + N-Cyclopropylammeline  (cytosol)
   Genes: 47770_._25_._peg_._908

2. rxn04780 (rxn04780_c), EC 3.5.4.-
   H2O + H+ + N-Cyclopropylammeline <=> NH3 + N-Cyclopropylammelide  (cytosol)
   Genes: 47770_._25_._peg_._908

3. rxn04781 (rxn04781_c), EC 3.5.4.-
   H2O + H+ + N-Cyclopropylammelide <=> Cyanuric acid + Cyclopropylamine  (cytosol)
   Genes: 47770_._25_._peg_._908

4. biuret amidohydrolase (rxn03849_c), EC 3.5.1.84
   H2O + Biuret <=> NH3 + Allophanate  (cytosol)
   Genes: 47770_._25_._peg_._1250 or 47770_._25_._peg_._216

Genes: 47770_._25_._peg_._908, 47770_._25_._peg_._1250, 47770_._25_._peg_._216